Alanine, aspartate and glutamate metabolism in Apilactobacillus kunkeei
Subsystem of Lactobacillus kunkeei strain LAni (Tjmoutinho/Lactobacillus), a genome-scale metabolic model of Apilactobacillus kunkeei. It holds 10 reactions and 10 genes.
The model file names no subsystems; reactions are grouped by the subsystem or pathway that their identifiers have in BiGG, VMH, KEGG or MetaCyc, so a group may be only a fragment of its pathway.

- H2O + N-Acetyl-L-aspartate <-> Acetate + L-Aspartate in the cytosol. N-Acetyl-L-aspartate amidohydrolase (EC 3.5.1.15), encoded by 148814_._11_._peg_._431.
- H2O + ATP + L-Aspartate + L-Glutamine -> PPi + AMP + L-Glutamate + 2 H+ + L-Asparagine in the cytosol. L-aspartate:L-glutamine amido-ligase (AMP-forming) (EC 6.3.5.4), encoded by 148814_._11_._peg_._549.
- ATP + NH3 + L-Glutamate -> ADP + Phosphate + L-Glutamine + H+ in the cytosol. L-Glutamate:ammonia ligase (ADP-forming) (EC 6.3.1.2), encoded by 148814_._11_._peg_._681.
- L-Glutamine + D-fructose-6-phosphate -> L-Glutamate + D-Glucosamine phosphate in the cytosol. L-glutamine:D-fructose-6-phosphate isomerase (deaminating) (EC 2.6.1.16), no gene assigned.
- 2-Oxoglutarate + L-Aspartate <-> L-Glutamate + Oxaloacetate in the cytosol. L-Aspartate:2-oxoglutarate aminotransferase (EC 2.6.1.1), encoded by 148814_._11_._peg_._1046 or 148814_._11_._peg_._19.
- H2O + L-Asparagine -> NH3 + L-Aspartate in the cytosol. L-Asparagine amidohydrolase (EC 3.5.1.1, 3.5.1.38), encoded by 148814_._11_._peg_._1033.
- ATP + L-Aspartate + Citrulline <-> PPi + AMP + 2 H+ + L-Argininosuccinate in the cytosol. L-Citrulline:L-aspartate ligase (AMP-forming) (EC 6.3.4.5), encoded by 148814_._11_._peg_._1328.
- L-Argininosuccinate <-> L-Arginine + Fumarate in the cytosol. 2-(Nomega-L-arginino)succinate arginine-lyase (fumarate-forming) (EC 4.3.2.1), encoded by 148814_._11_._peg_._1327.
- L-Aspartate <-> NH3 + Fumarate in the cytosol. L-Aspartate ammonia-lyase (EC 3.5.1.38, 4.3.1.1), encoded by 148814_._11_._peg_._22.
- H2O + 2 ATP + CO2 + NH3 <-> 2 ADP + Phosphate + 3 H+ + Carbamoylphosphate in the cytosol. Carbon-dioxide:ammonia ligase (ADP-forming,carbamate-phosphorylating) (EC 6.3.4.16, 6.3.4.16-), encoded by 148814_._11_._peg_._278.